Pathway: Biosynthesis of amino acids - Acetivibrio thermocellus ATCC 27405
KEGG pathway cth01230
Organism: Acetivibrio thermocellus ATCC 27405 (Prokaryotes > Bacteria > Clostridia > Acetivibrio)
Genes are placed on KEGG's reference pathway by orthology. The organism may not use every step.
Class: Pathway map

Valine/isoleucine biosynthesis, pyruvate => valine / 2-oxobutanoate => isoleucine (module M00019, complete in this genome)
1) Pyruvate => (S)-2-Acetolactate. (S)-2-Acetolactate + CO2 <=> 2 Pyruvate (R00226, EC 2.2.1.6). Catalysed by acetolactate synthase I/II/III large subunit: Cthe_2516, Cthe_2714; acetolactate synthase I/III small subunit: Cthe_2517.
2) (S)-2-Acetolactate <=> 3-Hydroxy-3-methyl-2-oxobutanoic acid (R05071, EC 1.1.1.86). Catalysed by ketol-acid reductoisomerase: Cthe_2518.
3) 3-Hydroxy-3-methyl-2-oxobutanoic acid => (R)-2,3-Dihydroxy-3-methylbutanoate. (R)-2,3-Dihydroxy-3-methylbutanoate + NADP+ <=> 3-Hydroxy-3-methyl-2-oxobutanoic acid + NADPH + H+ (R04440, EC 1.1.1.86). Catalysed by ketol-acid reductoisomerase: Cthe_2518.
  Alternative to steps 2-3: (S)-2-Acetolactate => (R)-2,3-Dihydroxy-3-methylbutanoate. (R)-2,3-Dihydroxy-3-methylbutanoate + NADP+ <=> (S)-2-Acetolactate + NADPH + H+ (R04439, EC 1.1.1.86). Catalysed by ketol-acid reductoisomerase: Cthe_2518.
4) (R)-2,3-Dihydroxy-3-methylbutanoate => 3-Methyl-2-oxobutanoic acid. (R)-2,3-Dihydroxy-3-methylbutanoate <=> 3-Methyl-2-oxobutanoic acid + H2O (R04441, EC 4.2.1.9). Catalysed by dihydroxy-acid dehydratase: Cthe_2713.
5) 3-Methyl-2-oxobutanoic acid <=> L-Valine. L-Valine + 2-Oxoglutarate <=> 3-Methyl-2-oxobutanoic acid + L-Glutamate (R01214, EC 2.6.1.42). Catalysed by branched-chain amino acid aminotransferase: Cthe_0856.
6) New starting compound: 2-Oxobutanoate => (S)-2-Aceto-2-hydroxybutanoate. Pyruvate + 2-Oxobutanoate <=> (S)-2-Aceto-2-hydroxybutanoate + CO2 (R08648, EC 2.2.1.6). Catalysed by acetolactate synthase I/II/III large subunit: Cthe_2516, Cthe_2714; acetolactate synthase I/III small subunit: Cthe_2517.
7) (S)-2-Aceto-2-hydroxybutanoate <=> (R)-3-Hydroxy-3-methyl-2-oxopentanoate (R05069, EC 1.1.1.86). Catalysed by ketol-acid reductoisomerase: Cthe_2518.
8) (R)-3-Hydroxy-3-methyl-2-oxopentanoate => (R)-2,3-Dihydroxy-3-methylpentanoate. (R)-2,3-Dihydroxy-3-methylpentanoate + NADP+ <=> (R)-3-Hydroxy-3-methyl-2-oxopentanoate + NADPH + H+ (R05068, EC 1.1.1.86). Catalysed by ketol-acid reductoisomerase: Cthe_2518.
9) (R)-2,3-Dihydroxy-3-methylpentanoate => (S)-3-Methyl-2-oxopentanoic acid. (R)-2,3-Dihydroxy-3-methylpentanoate <=> (S)-3-Methyl-2-oxopentanoic acid + H2O (R05070, EC 4.2.1.9). Catalysed by dihydroxy-acid dehydratase: Cthe_2713.
10) (S)-3-Methyl-2-oxopentanoic acid <=> L-Isoleucine. L-Isoleucine + 2-Oxoglutarate <=> (S)-3-Methyl-2-oxopentanoic acid + L-Glutamate (R02199, EC 2.6.1.42). Catalysed by branched-chain amino acid aminotransferase: Cthe_0856.

Lysine biosynthesis, DAP aminotransferase pathway, aspartate => lysine (module M00527, complete in this genome)
1) L-Aspartate => 4-Phospho-L-aspartate. ATP + L-Aspartate <=> ADP + 4-Phospho-L-aspartate (R00480, EC 2.7.2.4). Catalysed by aspartate kinase: Cthe_1375.
2) 4-Phospho-L-aspartate => L-Aspartate 4-semialdehyde. L-Aspartate 4-semialdehyde + Orthophosphate + NADP+ <=> 4-Phospho-L-aspartate + NADPH + H+ (R02291, EC 1.2.1.11). Catalysed by aspartate-semialdehyde dehydrogenase: Cthe_0961.
3) L-Aspartate 4-semialdehyde => (2S,4S)-4-Hydroxy-2,3,4,5-tetrahydrodipicolinate. L-Aspartate 4-semialdehyde + Pyruvate <=> (2S,4S)-4-Hydroxy-2,3,4,5-tetrahydrodipicolinate + H2O (R10147, EC 4.3.3.7). Catalysed by 4-hydroxy-tetrahydrodipicolinate synthase: Cthe_0962.
4) (2S,4S)-4-Hydroxy-2,3,4,5-tetrahydrodipicolinate => 2,3,4,5-Tetrahydrodipicolinate. 2,3,4,5-Tetrahydrodipicolinate + NAD+ + H2O <=> (2S,4S)-4-Hydroxy-2,3,4,5-tetrahydrodipicolinate + NADH + H+ (R04198, EC 1.17.1.8). Catalysed by 4-hydroxy-tetrahydrodipicolinate reductase: Cthe_0963, Cthe_1170. Alternatively: 2,3,4,5-Tetrahydrodipicolinate + NADP+ + H2O <=> (2S,4S)-4-Hydroxy-2,3,4,5-tetrahydrodipicolinate + NADPH + H+ (R04199, EC 1.17.1.8). Catalysed by 4-hydroxy-tetrahydrodipicolinate reductase: Cthe_0963, Cthe_1170.
5) 2,3,4,5-Tetrahydrodipicolinate => LL-2,6-Diaminoheptanedioate. LL-2,6-Diaminoheptanedioate + 2-Oxoglutarate <=> 2,3,4,5-Tetrahydrodipicolinate + L-Glutamate + H2O (R07613, EC 2.6.1.83). Catalysed by LL-diaminopimelate aminotransferase: Cthe_3101.
6) LL-2,6-Diaminoheptanedioate <=> meso-2,6-Diaminoheptanedioate (R02735, EC 5.1.1.7). Catalysed by diaminopimelate epimerase: Cthe_3100.
7) meso-2,6-Diaminoheptanedioate => L-Lysine. meso-2,6-Diaminoheptanedioate <=> L-Lysine + CO2 (R00451, EC 4.1.1.20). Catalysed by diaminopimelate decarboxylase: Cthe_0683.

Histidine biosynthesis, PRPP => histidine (module M00026, complete in this genome)
1) 5-Phospho-alpha-D-ribose 1-diphosphate => 1-(5-Phospho-D-ribosyl)-ATP. 1-(5-Phospho-D-ribosyl)-ATP + Diphosphate <=> ATP + 5-Phospho-alpha-D-ribose 1-diphosphate (R01071, EC 2.4.2.17). Catalysed by ATP phosphoribosyltransferase: Cthe_2881; ATP phosphoribosyltransferase regulatory subunit: Cthe_2880.
2) 1-(5-Phospho-D-ribosyl)-ATP => Phosphoribosyl-AMP. 1-(5-Phospho-D-ribosyl)-ATP + H2O <=> Phosphoribosyl-AMP + Diphosphate (R04035, EC 3.6.1.31). Catalysed by phosphoribosyl-AMP cyclohydrolase / phosphoribosyl-ATP pyrophosphohydrolase: Cthe_2889.
3) Phosphoribosyl-AMP => 5-(5-Phospho-D-ribosylaminoformimino)-1-(5-phosphoribosyl)-imidazole-4-carboxamide. Phosphoribosyl-AMP + H2O <=> 5-(5-Phospho-D-ribosylaminoformimino)-1-(5-phosphoribosyl)-imidazole-4-carboxamide (R04037, EC 3.5.4.19). Catalysed by phosphoribosyl-AMP cyclohydrolase / phosphoribosyl-ATP pyrophosphohydrolase: Cthe_2889.
4) 5-(5-Phospho-D-ribosylaminoformimino)-1-(5-phosphoribosyl)-imidazole-4-carboxamide <=> N-(5'-Phospho-D-1'-ribulosylformimino)-5-amino-1-(5''-phospho-D-ribosyl)-4-imidazolecarboxamide (R04640, EC 5.3.1.16). Catalysed by phosphoribosylformimino-5-aminoimidazole carboxamide ribotide isomerase: Cthe_2887.
5) N-(5'-Phospho-D-1'-ribulosylformimino)-5-amino-1-(5''-phospho-D-ribosyl)-4-imidazolecarboxamide => D-erythro-1-(Imidazol-4-yl)glycerol 3-phosphate. N-(5'-Phospho-D-1'-ribulosylformimino)-5-amino-1-(5''-phospho-D-ribosyl)-4-imidazolecarboxamide + L-Glutamine <=> D-erythro-1-(Imidazol-4-yl)glycerol 3-phosphate + 1-(5'-Phosphoribosyl)-5-amino-4-imidazolecarboxamide + L-Glutamate (R04558, EC 4.3.2.10). Catalysed by imidazole glycerol-phosphate synthase subunit HisF: Cthe_2888; imidazole glycerol-phosphate synthase subunit HisH: Cthe_2886.
6) D-erythro-1-(Imidazol-4-yl)glycerol 3-phosphate => 3-(Imidazol-4-yl)-2-oxopropyl phosphate. D-erythro-1-(Imidazol-4-yl)glycerol 3-phosphate <=> 3-(Imidazol-4-yl)-2-oxopropyl phosphate + H2O (R03457, EC 4.2.1.19). Catalysed by imidazoleglycerol-phosphate dehydratase: Cthe_2884.
7) 3-(Imidazol-4-yl)-2-oxopropyl phosphate => L-Histidinol phosphate. L-Histidinol phosphate + 2-Oxoglutarate <=> 3-(Imidazol-4-yl)-2-oxopropyl phosphate + L-Glutamate (R03243, EC 2.6.1.9). Catalysed by histidinol-phosphate aminotransferase: Cthe_0610, Cthe_2883.
8) L-Histidinol phosphate => L-Histidinol. L-Histidinol phosphate + H2O <=> L-Histidinol + Orthophosphate (R03013, EC 3.1.3.15). Catalysed by histidinol-phosphatase (PHP family): Cthe_0724.
9) L-Histidinol => L-Histidinal. L-Histidinol + NAD+ <=> L-Histidinal + NADH + H+ (R03012, EC 1.1.1.23). Catalysed by histidinol dehydrogenase: Cthe_2882.
10) L-Histidinal => L-Histidine. L-Histidinal + H2O + NAD+ <=> L-Histidine + NADH + H+ (R01163, EC 1.1.1.23). Catalysed by histidinol dehydrogenase: Cthe_2882.

Methionine biosynthesis, aspartate => homoserine => methionine (module M00017, complete in this genome)
1) L-Aspartate => 4-Phospho-L-aspartate. Reaction R00480 (Cthe_1375), as in step 1 of module M00527.
2) 4-Phospho-L-aspartate => L-Aspartate 4-semialdehyde. Reaction R02291 (Cthe_0961), as in step 2 of module M00527.
3) L-Aspartate 4-semialdehyde => L-Homoserine. L-Homoserine + NAD+ <=> L-Aspartate 4-semialdehyde + NADH + H+ (R01773, EC 1.1.1.3). Catalysed by homoserine dehydrogenase: Cthe_0290, Cthe_1376. Alternatively: L-Homoserine + NADP+ <=> L-Aspartate 4-semialdehyde + NADPH + H+ (R01775, EC 1.1.1.3). Catalysed by homoserine dehydrogenase: Cthe_0290, Cthe_1376.
4) L-Homoserine => O-Succinyl-L-homoserine. Succinyl-CoA + L-Homoserine <=> CoA + O-Succinyl-L-homoserine (R01777, EC 2.3.1.46). Catalysed by homoserine O-succinyltransferase/O-acetyltransferase: Cthe_1845.
5) O-Succinyl-L-homoserine => L-Cystathionine. O-Succinyl-L-homoserine + L-Cysteine <=> L-Cystathionine + Succinate (R03260, EC 2.5.1.48). Catalysed by cystathionine gamma-synthase: Cthe_2799.
6) From the product of step 3: L-Homoserine => O-Phospho-L-homoserine. Reaction R01771. No gene is listed for this step.
7) O-Phospho-L-homoserine => L-Cystathionine. Reaction R13363. No gene is listed for this step.
8) L-Cystathionine => L-Homocysteine. L-Cystathionine + H2O <=> L-Homocysteine + Ammonia + Pyruvate (R01286, EC 4.4.1.13). Catalysed by cysteine-S-conjugate beta-lyase: Cthe_1559; cysteine-S-conjugate beta-lyase: Cthe_2800.
9) L-Homocysteine => L-Methionine. 5-Methyltetrahydrofolate + L-Homocysteine <=> Tetrahydrofolate + L-Methionine (R00946, EC 2.1.1.13). Catalysed by 5-methyltetrahydrofolate--homocysteine methyltransferase: Cthe_0645.

Tryptophan biosynthesis, chorismate => tryptophan (module M00023, complete in this genome)
1) Chorismate => Anthranilate. Chorismate + Ammonia <=> Anthranilate + Pyruvate + H2O (R00985, EC 4.1.3.27). Catalysed by anthranilate synthase component I: Cthe_0875; anthranilate synthase component II: Cthe_0874. Alternatively: Chorismate + L-Glutamine <=> Anthranilate + Pyruvate + L-Glutamate (R00986, EC 4.1.3.27). Catalysed by anthranilate synthase component I: Cthe_0875; anthranilate synthase component II: Cthe_0874.
2) Anthranilate => N-(5-Phospho-D-ribosyl)anthranilate. N-(5-Phospho-D-ribosyl)anthranilate + Diphosphate <=> Anthranilate + 5-Phospho-alpha-D-ribose 1-diphosphate (R01073, EC 2.4.2.18). Catalysed by anthranilate phosphoribosyltransferase: Cthe_0873.
3) N-(5-Phospho-D-ribosyl)anthranilate <=> 1-(2-Carboxyphenylamino)-1-deoxy-D-ribulose 5-phosphate (R03509, EC 5.3.1.24). Catalysed by phosphoribosylanthranilate isomerase: Cthe_0871.
4) 1-(2-Carboxyphenylamino)-1-deoxy-D-ribulose 5-phosphate => Indoleglycerol phosphate. 1-(2-Carboxyphenylamino)-1-deoxy-D-ribulose 5-phosphate <=> Indoleglycerol phosphate + CO2 + H2O (R03508, EC 4.1.1.48). Catalysed by indole-3-glycerol phosphate synthase: Cthe_0872.
5) Indoleglycerol phosphate => L-Tryptophan. L-Serine + Indoleglycerol phosphate <=> L-Tryptophan + D-Glyceraldehyde 3-phosphate + H2O (R02722, EC 4.2.1.20). Catalysed by tryptophan synthase alpha chain: Cthe_1411; tryptophan synthase beta chain: Cthe_1412; tryptophan synthase beta chain: Cthe_1211.

Ornithine biosynthesis, glutamate => ornithine (module M00028, complete in this genome)
1) L-Glutamate => N-Acetyl-L-glutamate. Acetyl-CoA + L-Glutamate <=> CoA + N-Acetyl-L-glutamate (R00259, EC 2.3.1.1). Catalysed by glutamate N-acetyltransferase / amino-acid N-acetyltransferase: Cthe_0081.
2) N-Acetyl-L-glutamate => N-Acetyl-L-glutamate 5-phosphate. ATP + N-Acetyl-L-glutamate <=> ADP + N-Acetyl-L-glutamate 5-phosphate (R02649, EC 2.7.2.8). Catalysed by acetylglutamate kinase: Cthe_1864.
3) N-Acetyl-L-glutamate 5-phosphate => N-Acetyl-L-glutamate 5-semialdehyde. N-Acetyl-L-glutamate 5-semialdehyde + Orthophosphate + NADP+ <=> N-Acetyl-L-glutamate 5-phosphate + NADPH + H+ (R03443, EC 1.2.1.38). Catalysed by N-acetyl-gamma-glutamyl-phosphate reductase: Cthe_1863.
4) N-Acetyl-L-glutamate 5-semialdehyde => N-Acetylornithine. N-Acetylornithine + 2-Oxoglutarate <=> N-Acetyl-L-glutamate 5-semialdehyde + L-Glutamate (R02283, EC 2.6.1.11). Catalysed by acetylornithine/N-succinyldiaminopimelate aminotransferase: Cthe_1866.
5) N-Acetylornithine => L-Ornithine. N-Acetylornithine + L-Glutamate <=> L-Ornithine + N-Acetyl-L-glutamate (R02282, EC 2.3.1.35). Catalysed by glutamate N-acetyltransferase / amino-acid N-acetyltransferase: Cthe_0081.

Serine biosynthesis, glycerate-3P => serine (module M00020, complete in this genome)
1) 3-Phospho-D-glycerate <=> 3-Phosphonooxypyruvate. 3-Phospho-D-glycerate + NAD+ <=> 3-Phosphonooxypyruvate + NADH + H+ (R01513, EC 1.1.1.95). Catalysed by D-3-phosphoglycerate dehydrogenase / 2-oxoglutarate reductase: Cthe_3035.
2) 3-Phosphonooxypyruvate <=> O-Phospho-L-serine. O-Phospho-L-serine + 2-Oxoglutarate <=> 3-Phosphonooxypyruvate + L-Glutamate (R04173, EC 2.6.1.52). Catalysed by phosphoserine aminotransferase: Cthe_0295.
3) O-Phospho-L-serine => L-Serine. O-Phospho-L-serine + H2O <=> L-Serine + Orthophosphate (R00582, EC 3.1.3.3). Catalysed by phosphoserine phosphatase: Cthe_0707.

Citrate cycle, first carbon oxidation, oxaloacetate => 2-oxoglutarate (module M00010, complete in this genome)
1) Oxaloacetate + Acetyl-CoA => Citrate. Citrate + CoA <=> Acetyl-CoA + H2O + Oxaloacetate (R00351, EC 2.3.3.1, 2.3.3.3, 2.3.3.5). Catalysed by citrate synthase: Cthe_3027; citrate (Re)-synthase: Cthe_3157.
2) Citrate => Isocitrate. Citrate <=> cis-Aconitate + H2O (R01325, EC 4.2.1.3). Catalysed by aconitate hydratase: Cthe_3158. Then: Isocitrate <=> cis-Aconitate + H2O (R01900, EC 4.2.1.3). Catalysed by aconitate hydratase: Cthe_3158. Alternatively: Citrate <=> Isocitrate (R01324, EC 4.2.1.3). Catalysed by aconitate hydratase: Cthe_3158.
3) Isocitrate => 2-Oxoglutarate. Isocitrate + NADP+ <=> Oxalosuccinate + NADPH + H+ (R01899, EC 1.1.1.42). Catalysed by isocitrate dehydrogenase: Cthe_0285. Then: Oxalosuccinate <=> 2-Oxoglutarate + CO2 (R00268, EC 1.1.1.42). Catalysed by isocitrate dehydrogenase: Cthe_0285. Alternatively: Isocitrate + NADP+ <=> 2-Oxoglutarate + CO2 + NADPH + H+ (R00267, EC 1.1.1.42). Catalysed by isocitrate dehydrogenase: Cthe_0285.

Proline biosynthesis, glutamate => proline (module M00015, complete in this genome)
1) L-Glutamate => L-Glutamyl 5-phosphate. ATP + L-Glutamate <=> ADP + L-Glutamyl 5-phosphate (R00239, EC 2.7.2.11). Catalysed by glutamate 5-kinase: Cthe_1766.
2) L-Glutamyl 5-phosphate => L-Glutamate 5-semialdehyde. L-Glutamate 5-semialdehyde + Orthophosphate + NADP+ <=> L-Glutamyl 5-phosphate + NADPH + H+ (R03313, EC 1.2.1.41). Catalysed by glutamate-5-semialdehyde dehydrogenase: Cthe_0262.
3) L-Glutamate 5-semialdehyde => (S)-1-Pyrroline-5-carboxylate. L-Glutamate 5-semialdehyde <=> (S)-1-Pyrroline-5-carboxylate + H2O (R03314). Non-enzymatic.
4) (S)-1-Pyrroline-5-carboxylate => L-Proline. L-Proline + NADP+ <=> (S)-1-Pyrroline-5-carboxylate + NADPH + H+ (R01251, EC 1.5.1.2). Catalysed by pyrroline-5-carboxylate reductase: Cthe_0672.

Arginine biosynthesis, ornithine => arginine (module M00844, complete in this genome)
1) Carbamoyl phosphate + L-Ornithine => L-Citrulline. Carbamoyl phosphate + L-Ornithine <=> Orthophosphate + L-Citrulline (R01398, EC 2.1.3.3). Catalysed by ornithine carbamoyltransferase: Cthe_1869.
2) L-Citrulline + L-Aspartate => N-(L-Arginino)succinate. ATP + L-Citrulline + L-Aspartate <=> AMP + Diphosphate + N-(L-Arginino)succinate (R01954, EC 6.3.4.5). Catalysed by argininosuccinate synthase: Cthe_0179.
3) N-(L-Arginino)succinate => L-Arginine + Fumarate. N-(L-Arginino)succinate <=> Fumarate + L-Arginine (R01086, EC 4.3.2.1). Catalysed by argininosuccinate lyase: Cthe_0178.

Cysteine biosynthesis, serine => cysteine (module M00021, complete in this genome)
1) L-Serine => O-Acetyl-L-serine. L-Serine + Acetyl-CoA <=> O-Acetyl-L-serine + CoA (R00586, EC 2.3.1.30). Catalysed by serine O-acetyltransferase: Cthe_2066.
2) O-Acetyl-L-serine + Hydrogen sulfide => L-Cysteine. O-Acetyl-L-serine + Hydrogen sulfide <=> L-Cysteine + Acetate (R00897, EC 2.5.1.47). Catalysed by cysteine synthase: Cthe_1560.

Shikimate pathway, phosphoenolpyruvate + erythrose-4P => chorismate (module M00022, partly present)
1) Phosphoenolpyruvate + D-Erythrose 4-phosphate => 2-Dehydro-3-deoxy-D-arabino-heptonate 7-phosphate. Phosphoenolpyruvate + D-Erythrose 4-phosphate + H2O <=> 2-Dehydro-3-deoxy-D-arabino-heptonate 7-phosphate + Orthophosphate (R01826, EC 2.5.1.54). Catalysed by 3-deoxy-7-phosphoheptulonate synthase: Cthe_0880, Cthe_1795.
2) 2-Dehydro-3-deoxy-D-arabino-heptonate 7-phosphate => 3-Dehydroquinate. 2-Dehydro-3-deoxy-D-arabino-heptonate 7-phosphate <=> 3-Dehydroquinate + Orthophosphate (R03083, EC 4.2.3.4). Catalysed by 3-dehydroquinate synthase: Cthe_0786.
3) 3-Dehydroquinate => 3-Dehydroshikimate. 3-Dehydroquinate <=> 3-Dehydroshikimate + H2O (R03084, EC 4.2.1.10). Catalysed by 3-dehydroquinate dehydratase II: Cthe_0849.
4) 3-Dehydroshikimate => Shikimate. Reaction R02413. No gene is listed for this step.
5) Shikimate => Shikimate 3-phosphate. ATP + Shikimate <=> ADP + Shikimate 3-phosphate (R02412, EC 2.7.1.71). Catalysed by shikimate kinase: Cthe_0731, Cthe_2437.
6) Shikimate 3-phosphate => 5-O-(1-Carboxyvinyl)-3-phosphoshikimate. Phosphoenolpyruvate + Shikimate 3-phosphate <=> Orthophosphate + 5-O-(1-Carboxyvinyl)-3-phosphoshikimate (R03460, EC 2.5.1.19). Catalysed by 3-phosphoshikimate 1-carboxyvinyltransferase: Cthe_1797, Cthe_3086.
7) 5-O-(1-Carboxyvinyl)-3-phosphoshikimate => Chorismate. 5-O-(1-Carboxyvinyl)-3-phosphoshikimate <=> Chorismate + Orthophosphate (R01714, EC 4.2.3.5). Catalysed by chorismate synthase: Cthe_0732.

Glycolysis, core module involving three-carbon compounds (module M00002, partly present)
1) Glycerone phosphate <=> D-Glyceraldehyde 3-phosphate. D-Glyceraldehyde 3-phosphate <=> Glycerone phosphate (R01015, EC 5.3.1.1). Catalysed by triosephosphate isomerase (TIM): Cthe_0139.
2) D-Glyceraldehyde 3-phosphate <=> 3-Phospho-D-glyceroyl phosphate. D-Glyceraldehyde 3-phosphate + Orthophosphate + NAD+ <=> 3-Phospho-D-glyceroyl phosphate + NADH + H+ (R01061, EC 1.2.1.12). Catalysed by glyceraldehyde 3-phosphate dehydrogenase (phosphorylating): Cthe_0137.
3) 3-Phospho-D-glyceroyl phosphate <=> 3-Phospho-D-glycerate. ATP + 3-Phospho-D-glycerate <=> ADP + 3-Phospho-D-glyceroyl phosphate (R01512, EC 2.7.2.3). Catalysed by phosphoglycerate kinase: Cthe_0138.
4) 3-Phospho-D-glycerate <=> 2-Phospho-D-glycerate. 2-Phospho-D-glycerate <=> 3-Phospho-D-glycerate (R01518, EC 5.4.2.11, 5.4.2.12). Catalysed by 2,3-bisphosphoglycerate-dependent phosphoglycerate mutase: Cthe_1435; 2,3-bisphosphoglycerate-independent phosphoglycerate mutase: Cthe_0140, Cthe_2087; 2,3-bisphosphoglycerate-independent phosphoglycerate mutase: Cthe_1292.
5) 2-Phospho-D-glycerate <=> Phosphoenolpyruvate. 2-Phospho-D-glycerate <=> Phosphoenolpyruvate + H2O (R00658, EC 4.2.1.11). Catalysed by enolase 1/2/3: Cthe_0143.
6) Phosphoenolpyruvate => Pyruvate. Reaction R00200. No gene is listed for this step.

Pentose phosphate pathway, non-oxidative phase, fructose-6P => ribose-5P (module M00007, partly present)
1) D-Fructose 6-phosphate + D-Glyceraldehyde 3-phosphate <=> D-Erythrose 4-phosphate + D-Xylulose 5-phosphate (R01067, EC 2.2.1.1). Catalysed by transketolase: Cthe_2443, Cthe_2444, Cthe_2704, Cthe_2705.
2) D-Erythrose 4-phosphate + D-Fructose 6-phosphate <=> Sedoheptulose 7-phosphate + D-Glyceraldehyde 3-phosphate. Reaction R08575. No gene is listed for this step.
3) Sedoheptulose 7-phosphate + D-Glyceraldehyde 3-phosphate <=> D-Ribose 5-phosphate + D-Xylulose 5-phosphate (R01641, EC 2.2.1.1). Catalysed by transketolase: Cthe_2443, Cthe_2444, Cthe_2704, Cthe_2705.
4) D-Xylulose 5-phosphate <=> D-Ribulose 5-phosphate. D-Ribulose 5-phosphate <=> D-Xylulose 5-phosphate (R01529, EC 5.1.3.1). Catalysed by ribulose-phosphate 3-epimerase: Cthe_0576.
5) D-Ribulose 5-phosphate <=> D-Ribose 5-phosphate. D-Ribose 5-phosphate <=> D-Ribulose 5-phosphate (R01056, EC 5.3.1.6). Catalysed by ribose 5-phosphate isomerase B: Cthe_2597.

Phenylalanine biosynthesis, chorismate => phenylpyruvate => phenylalanine (module M00024, partly present)
1) Chorismate <=> Prephenate (R01715, EC 5.4.99.5). Catalysed by chorismate mutase: Cthe_0711; chorismate mutase: Cthe_1377.
2) Prephenate => Phenylpyruvate. Prephenate <=> Phenylpyruvate + H2O + CO2 (R01373, EC 4.2.1.51). Catalysed by prephenate dehydratase: Cthe_2260.
3) Phenylpyruvate => L-Phenylalanine. L-Phenylalanine + 2-Oxoglutarate <=> Phenylpyruvate + L-Glutamate (R00694, EC 2.6.1.1, 2.6.1.9). Catalysed by aspartate aminotransferase: Cthe_0755; histidinol-phosphate aminotransferase: Cthe_0610, Cthe_2883; aspartate aminotransferase: Cthe_0580.

Tyrosine biosynthesis, chorismate => HPP => tyrosine (module M00025, partly present)
1) Chorismate => Prephenate. Reaction R01715 (Cthe_0711, Cthe_1377), as in step 1 of module M00024.
2) Prephenate => 3-(4-Hydroxyphenyl)pyruvate. Prephenate + NAD+ <=> 3-(4-Hydroxyphenyl)pyruvate + CO2 + NADH + H+ (R01728, EC 1.3.1.12). Catalysed by prephenate dehydrogenase: Cthe_1796.
3) 3-(4-Hydroxyphenyl)pyruvate => L-Tyrosine. L-Tyrosine + 2-Oxoglutarate <=> 3-(4-Hydroxyphenyl)pyruvate + L-Glutamate (R00734, EC 2.6.1.1, 2.6.1.9). Catalysed by aspartate aminotransferase: Cthe_0755; histidinol-phosphate aminotransferase: Cthe_0610, Cthe_2883; aspartate aminotransferase: Cthe_0580.

Isoleucine biosynthesis, pyruvate => 2-oxobutanoate (module M00535, partly present)
1) Pyruvate => (R)-2-Methylmalate. Reaction R07399. No gene is listed for this step.
2) (R)-2-Methylmalate => 2-Methylmaleate. (R)-2-Methylmalate <=> 2-Methylmaleate + H2O (R03896, EC 4.2.1.35). Catalysed by 3-isopropylmalate/(R)-2-methylmalate dehydratase large subunit: Cthe_2211; 3-isopropylmalate/(R)-2-methylmalate dehydratase small subunit: Cthe_2210.
3) 2-Methylmaleate => D-erythro-3-Methylmalate. 2-Methylmaleate + H2O <=> D-erythro-3-Methylmalate (R03898, EC 4.2.1.35). Catalysed by 3-isopropylmalate/(R)-2-methylmalate dehydratase large subunit: Cthe_2211; 3-isopropylmalate/(R)-2-methylmalate dehydratase small subunit: Cthe_2210.
4) D-erythro-3-Methylmalate => 2-Oxobutanoate. 2-Oxobutanoate + CO2 + NADH + H+ <=> D-erythro-3-Methylmalate + NAD+ (R00994, EC 1.1.1.85). Catalysed by 3-isopropylmalate dehydrogenase: Cthe_2209.

Formaldehyde assimilation, ribulose monophosphate pathway (module M00345, partly present)
1) D-Ribulose 5-phosphate + Formaldehyde <=> D-arabino-Hex-3-ulose 6-phosphate. Reaction R05338. No gene is listed for this step.
2) D-arabino-Hex-3-ulose 6-phosphate <=> D-Fructose 6-phosphate. Reaction R05339. No gene is listed for this step.
3) D-Fructose 6-phosphate <=> D-Fructose 1,6-bisphosphate. ATP + D-Fructose 6-phosphate <=> ADP + D-Fructose 1,6-bisphosphate (R00756, EC 2.7.1.11). Catalysed by 6-phosphofructokinase 1: Cthe_1261; ATP-dependent phosphofructokinase / diphosphate-dependent phosphofructokinase: Cthe_0347.
4) D-Fructose 1,6-bisphosphate <=> D-Glyceraldehyde 3-phosphate. D-Fructose 1,6-bisphosphate <=> Glycerone phosphate + D-Glyceraldehyde 3-phosphate (R01068, EC 4.1.2.13). Catalysed by fructose-bisphosphate aldolase, class II: Cthe_0349.

Further reactions
  N-Succinyl-2-L-amino-6-oxoheptanedioate => N-Succinyl-LL-2,6-diaminoheptanedioate. N-Succinyl-LL-2,6-diaminoheptanedioate + 2-Oxoglutarate <=> N-Succinyl-2-L-amino-6-oxoheptanedioate + L-Glutamate (R04475, EC 2.6.1.17). Catalysed by acetylornithine/N-succinyldiaminopimelate aminotransferase: Cthe_1866.
  L-2-Amino-6-oxoheptanedioate => meso-2,6-Diaminoheptanedioate. meso-2,6-Diaminoheptanedioate + NADP+ + H2O <=> L-2-Amino-6-oxoheptanedioate + Ammonia + NADPH + H+ (R02755, EC 1.4.1.16). Catalysed by diaminopimelate dehydrogenase: Cthe_0922.
  L-Methionine => S-Adenosyl-L-methionine. Orthophosphate + Diphosphate + S-Adenosyl-L-methionine <=> ATP + L-Methionine + H2O (R00177, EC 2.5.1.6). Catalysed by S-adenosylmethionine synthetase: Cthe_2251.
  LysW-gamma-L-lysine => L-Lysine. LysW-gamma-L-lysine + H2O <=> L-Lysine + alpha-Aminoadipate carrier protein LysW (R09779, EC 3.5.1.130). Catalysed by [amino group carrier protein]-lysine/ornithine hydrolase: Cthe_2568.
  O-Phospho-L-homoserine => L-Threonine. O-Phospho-L-homoserine + H2O <=> L-Threonine + Orthophosphate (R01466, EC 4.2.3.1). Catalysed by threonine synthase: Cthe_1381.
  LysW-L-ornithine => L-Ornithine. LysW-L-ornithine + H2O <=> L-Ornithine + alpha-Aminoadipate carrier protein LysW (R10933, EC 3.5.1.132). Catalysed by [amino group carrier protein]-lysine/ornithine hydrolase: Cthe_2568.
  L-Arogenate => L-Phenylalanine. L-Arogenate <=> L-Phenylalanine + H2O + CO2 (R00691, EC 4.2.1.51). Catalysed by prephenate dehydratase: Cthe_2260.
  D-Ribose 5-phosphate => 5-Phospho-alpha-D-ribose 1-diphosphate. ATP + D-Ribose 5-phosphate <=> AMP + 5-Phospho-alpha-D-ribose 1-diphosphate (R01049, EC 2.7.6.1). Catalysed by ribose-phosphate pyrophosphokinase: Cthe_2630.
  3-Methyl-2-oxobutanoic acid => alpha-Isopropylmalate. alpha-Isopropylmalate + CoA <=> Acetyl-CoA + 3-Methyl-2-oxobutanoic acid + H2O (R01213, EC 2.3.3.13). Catalysed by 2-isopropylmalate synthase: Cthe_1391, Cthe_2519.
  alpha-Isopropylmalate => (2R,3S)-3-Isopropylmalate. (2R,3S)-3-Isopropylmalate <=> alpha-Isopropylmalate (R10170, EC 4.2.1.33). Catalysed by 3-isopropylmalate/(R)-2-methylmalate dehydratase large subunit: Cthe_2211; 3-isopropylmalate/(R)-2-methylmalate dehydratase small subunit: Cthe_2210.
  (2R,3S)-3-Isopropylmalate => 4-Methyl-2-oxopentanoate. (2R,3S)-3-Isopropylmalate + NAD+ <=> 4-Methyl-2-oxopentanoate + CO2 + NADH + H+ (R10052, EC 1.1.1.85). Catalysed by 3-isopropylmalate dehydrogenase: Cthe_2209.
  L-Aspartate <=> Oxaloacetate. L-Aspartate + 2-Oxoglutarate <=> Oxaloacetate + L-Glutamate (R00355, EC 2.6.1.1). Catalysed by aspartate aminotransferase: Cthe_0755; aspartate aminotransferase: Cthe_0580.
  L-Aspartate => L-Asparagine. ATP + L-Aspartate + Ammonia <=> AMP + Diphosphate + L-Asparagine (R00483, EC 6.3.1.1). Catalysed by aspartate--ammonia ligase: Cthe_0069.
  L-Aspartate => L-Asparagine. ATP + L-Aspartate + L-Glutamine + H2O <=> AMP + Diphosphate + L-Asparagine + L-Glutamate (R00578, EC 6.3.5.4). Catalysed by asparagine synthase (glutamine-hydrolysing): Cthe_0556.
  L-Glutamate => L-Glutamine. ATP + L-Glutamate + Ammonia <=> ADP + Orthophosphate + L-Glutamine (R00253, EC 6.3.1.2). Catalysed by glutamine synthetase: Cthe_0196, Cthe_0202, Cthe_0863, Cthe_1539.
  L-Glutamine => L-Glutamate. 2 L-Glutamate + NADP+ <=> L-Glutamine + 2-Oxoglutarate + NADPH + H+ (R00114, EC 1.4.1.13). Catalysed by glutamate synthase (NADPH) small chain: Cthe_0372.
  Glycine <=> L-Serine. 5,10-Methylenetetrahydrofolate + Glycine + H2O <=> Tetrahydrofolate + L-Serine (R00945, EC 2.1.2.1). Catalysed by glycine hydroxymethyltransferase: Cthe_1058.
  (S)-1-Pyrroline-5-carboxylate => L-Proline. L-Proline + NAD+ <=> (S)-1-Pyrroline-5-carboxylate + NADH + H+ (R01248, EC 1.5.1.2). Catalysed by pyrroline-5-carboxylate reductase: Cthe_0672.
  O-Phospho-L-serine => L-Cysteine. O-Phospho-L-serine + Hydrogen sulfide <=> L-Cysteine + Orthophosphate (R07274, EC 2.5.1.47). Catalysed by cysteine synthase: Cthe_1560.
  L-Histidinol => L-Histidine. L-Histidinol + 2 NAD+ + H2O <=> L-Histidine + 2 NADH + 2 H+ (R01158, EC 1.1.1.23). Catalysed by histidinol dehydrogenase: Cthe_2882.
  L-Leucine <=> 4-Methyl-2-oxopentanoate. L-Leucine + 2-Oxoglutarate <=> 4-Methyl-2-oxopentanoate + L-Glutamate (R01090, EC 2.6.1.42). Catalysed by branched-chain amino acid aminotransferase: Cthe_0856.

Modules complete in this genome
  Lysine biosynthesis, DAP dehydrogenase pathway, aspartate => lysine (M00526)
  Lysine biosynthesis, DAP aminotransferase pathway, aspartate => lysine (M00527)
  Valine/isoleucine biosynthesis, pyruvate => valine / 2-oxobutanoate => isoleucine (M00019)
  Serine biosynthesis, glycerate-3P => serine (M00020)
  Cysteine biosynthesis, serine => cysteine (M00021)
  Tryptophan biosynthesis, chorismate => tryptophan (M00023)
  Histidine biosynthesis, PRPP => histidine (M00026)
  Ornithine biosynthesis, glutamate => ornithine (M00028)
  Citrate cycle, first carbon oxidation, oxaloacetate => 2-oxoglutarate (M00010)
  PRPP biosynthesis, ribose-5P => PRPP (M00005)
  Proline biosynthesis, glutamate => proline (M00015)
  Methionine biosynthesis, aspartate => homoserine => methionine (M00017)
  Leucine biosynthesis, 2-oxoisovalerate => 2-oxoisocaproate (M00432)
  Arginine biosynthesis, ornithine => arginine (M00844)
